model_merged_ori (HerbertYao/algal-pcFBA), a genome-scale metabolic model of Chlamydomonas reinhardtii: subsystems with one or two reactions

ATP maintenance
- ATP + H2O => ADP + H+ + Phosphate in the cytosol. Non-growth associated ATP maintenance, no gene assigned.

Callose biosynthesis
- H2O [cytosol] + 2 UDP-glucose [cytosol] + 4.2735 enzyme_CALLOSES => 1,3-beta-D-Glucan (Callose) [cytosol] + 2 H+ [cytosol] + 2 UDP [cytosol] + 4.2735 enzyme_CALLOSES_rev. Callose synthase, encoded by Cre03.g185350 or Cre03.g185000 or Cre04.g214650 or Cre03.g183700 or Cre06.g302050 or Cre13.g574900 or Cre03.g198200.
- H2O [flagellum] + 2 UDP-glucose [flagellum] + 4.2735 enzyme_CALLOSESf => 1,3-beta-D-Glucan (Callose) [flagellum] + 2 H+ [flagellum] + 2 UDP [flagellum] + 4.2735 enzyme_CALLOSESf_rev. Callose synthase, encoded by Cre13.g574900.

Glyoxylate and dicarboxylate metabolism
- 2 Hydrogen peroxide [cytosol] + O2 [cytosol] + 4.2735 enzyme_CAT => 4.2735 enzyme_CAT_rev. hydrogen-peroxide:hydrogen-peroxide oxidoreductase (EC 1.11.1.21, 1.11.1.6), encoded by Cre09.g417150 or Cre01.g045700.

High-mannose type N-glycan biosynthesis
- Asn(-b1)GlcNAc(4-b1)GlcNAc(4-b1)Man[(6-a1)Man[(6-a1)Man(2-a1)Man](3-a1)Man(2-a1)Man](3-a1)Man(2-a1)Man(2-a1)Man [cytosol] + H2O [cytosol] + 4.2735 enzyme_MM3 => Asn(-b1)GlcNAc(4-b1)GlcNAc(4-b1)Man[(6-a1)Man[(6-a1)Man(2-a1)Man](3-a1)Man](3-a1)Man(2-a1)Man(2-a1)Man [cytosol] + D-Mannose [cytosol] + 4.2735 enzyme_MM3_rev. mannosyl-oligosaccharide 1,2-alpha-mannosidase (asnglcnacglcnacman(man(manman)man)manmanman), encoded by Cre07.g336600 or Cre06.g301600.
- Asn(-b1)GlcNAc(4-b1)GlcNAc(4-b1)Man[(6-a1)Man[(6-a1)Man(2-a1)Man](3-a1)Man](3-a1)Man(2-a1)Man(2-a1)Man [cytosol] + GDP-D-mannose [cytosol] + 4.2735 enzyme_GDPMT => Asn(-b1)GlcNAc(4-b1)GlcNAc(4-b1)Man[(6-a1)Man[(6-a1)Man(2-a1)Man](3-a1)Man](3-a1)Man[(6-a1)Man](2-a1)Man(2-a1)Man [cytosol] + GDP [cytosol] + H+ [cytosol] + 4.2735 enzyme_GDPMT_rev. GDP-mannose:glycolipid 1,6-alpha-D-mannosyltransferase (asnglcnacglcnacman(man(manman)man)man(man)manman), encoded by Cre02.g116150.

Methane metabolism
- Carbon monoxide [cytosol] + FAD [cytosol] + H2O [cytosol] + 4.2735 enzyme_COORr <=> CO2 [cytosol] + FADH2 [cytosol] + 4.2735 enzyme_COORr_rev. carbon-monoxide:acceptor oxidoreductase, encoded by Cre09.g391450 or Cre09.g391650.
- H2O [cytosol] + Methylamine [cytosol] + O2 [cytosol] + 4.2735 enzyme_MMAOR <=> Formaldehyde [cytosol] + Hydrogen peroxide [cytosol] + Ammonium [cytosol] + 4.2735 enzyme_MMAOR_rev. methylamine:oxygen oxidoreductase (deaminating) (copper-containing), encoded by Cre01.g000650 or Cre09.g402515.

Pentose and glucuronate interconversions
- ATP [cytosol] + D-Xylulose [cytosol] + 4.2735 enzyme_XU5PDPT => ADP [cytosol] + H+ [cytosol] + D-Xylulose 5-phosphate [cytosol] + 4.2735 enzyme_XU5PDPT_rev. ATP:D-xylulose 5-phosphotransferase, encoded by Cre07.g321100.
- D-Glucuronate 1-phosphate [cytosol] + UTP [cytosol] + 4.2735 enzyme_GLCUR1PUT => Diphosphate [cytosol] + UDP-D-glucuronate [cytosol] + 4.2735 enzyme_GLCUR1PUT_rev. UTP:1-phospho-alpha-D-glucuronate uridylyltransferase, encoded by Cre14.g621751.

Protein synthesis
- L-Asparagine => protein-linked asparagine residue (N-glycosylation site) + H2O in the cytosol. incorporation of asn-L residue into a protein, no gene assigned.

Tryptophan metabolism
- O2 [cytosol] + L-Tryptophan [cytosol] + 4.2735 enzyme_TRP23OR => L-Formylkynurenine [cytosol] + 4.2735 enzyme_TRP23OR_rev. L-tryptophan:oxygen 2,3-oxidoreductase (decyclizing), encoded by Cre17.g710200 or Cre17.g713700.